One subsystem of iEZ481_Glc (JuBiotech/Supplement_to_Heinzel_et_al._MaxEnt_2024), a genome-scale metabolic model of an organism or community that the file does not name: 79 reactions and 78 genes.

- pep [cytoplasm] + glc-D [extracellular] -> g6p [cytoplasm] + pyr [cytoplasm]. GLC_t_PEP, encoded by GLC_in_PEP.
- co2 [cytoplasm] <-> co2 [extracellular]. CO2_d, encoded by CO2t.
- o2 [extracellular] -> o2 [cytoplasm]. O2_d, encoded by O2_diffusion.
- h2o [extracellular] <-> h2o [cytoplasm]. H2O_d, no gene assigned.
- so3 [extracellular] <-> so3 [cytoplasm]. so3_d, encoded by SLF_diffusion.
- h [extracellular] + nh3 [extracellular] <-> h [cytoplasm] + nh3 [cytoplasm]. NH3_t_H, encoded by NH3_t_H.
- h [extracellular] + pi [extracellular] <-> h [cytoplasm] + pi [cytoplasm]. PI_t_H, encoded by Phosphate_H.
- h [extracellular] + glu-L [extracellular] -> h [cytoplasm] + glu-L [cytoplasm]. GLU_t_H, encoded by GLU_H.
- h [extracellular] + cit [extracellular] <-> h [cytoplasm] + cit [cytoplasm]. CIT_t_H, encoded by CIT_H.
- atp [cytoplasm] + h2o [cytoplasm] + tyr-L [extracellular] -> h [cytoplasm] + adp [cytoplasm] + pi [cytoplasm] + tyr-L [cytoplasm]. TYR_t_ATP, encoded by aroP2_ATP.
- tyr-L [extracellular] <-> tyr-L [cytoplasm]. TYR_d, encoded by TYR_diffusion.
- atp [cytoplasm] + h2o [cytoplasm] + trp-L [extracellular] <-> h [cytoplasm] + adp [cytoplasm] + pi [cytoplasm] + trp-L [cytoplasm]. TRP_t_ATP, encoded by aroP1_ATP.
- h [cytoplasm] + arg-L [cytoplasm] <-> h [extracellular] + arg-L [extracellular]. ARG_t_H, encoded by ARG_H.
- urea [extracellular] <-> urea [cytoplasm]. Urease (EC 3.5.1.5), encoded by UREA_diffusion.
- h [extracellular] + urea [extracellular] <-> h [cytoplasm] + urea [cytoplasm]. UREA_t_H, encoded by UREA_H.
- no3 [extracellular] <-> no3 [cytoplasm]. NO3_d, encoded by NO3_diffusion.
- phe-L [extracellular] <-> phe-L [cytoplasm]. PHE_d, encoded by PHE_diffusion.
- ile-L [extracellular] <-> ile-L [cytoplasm]. ILE_d, encoded by ILE_diffusion.
- nh3 [extracellular] <-> nh3 [cytoplasm]. NH3_d, encoded by NH3_diffusion.
- pep [cytoplasm] + fru [extracellular] -> f6p [cytoplasm] + pyr [cytoplasm]. FRU_t_PEP, encoded by FRU_in_PEP.
- pep [cytoplasm] + man [extracellular] -> pyr [cytoplasm] + man6p [cytoplasm]. MAN_t_PEP, encoded by MAN_in_PEP.
- pep [cytoplasm] + sucr [extracellular] -> pyr [cytoplasm] + suc6p [cytoplasm]. SUCR_t_PEP, encoded by SUC_in_PEP.
- pep [cytoplasm] + tre [extracellular] -> pyr [cytoplasm] + tre6p [cytoplasm]. TRE_t_PEP, encoded by TRE_in_PEP.
- atp [cytoplasm] + pi [extracellular] -> adp [cytoplasm] + 2 pi [cytoplasm]. PI_t_ATP, encoded by pstB_ATP.
- atp [cytoplasm] + h2o [cytoplasm] + glu-L [extracellular] -> h [cytoplasm] + adp [cytoplasm] + pi [cytoplasm] + glu-L [cytoplasm]. GLU_t_ATP, encoded by GLU_ATP.
- atp [cytoplasm] + h2o [cytoplasm] + rib-D [extracellular] -> h [cytoplasm] + adp [cytoplasm] + pi [cytoplasm] + rib-D [cytoplasm]. RIB_t_ATP, encoded by RIB_ATP.
- atp [cytoplasm] + h2o [cytoplasm] + xyl-D [extracellular] -> h [cytoplasm] + adp [cytoplasm] + pi [cytoplasm] + xyl-D [cytoplasm]. XYL_t_ATP, encoded by XYL_ATP.
- atp [cytoplasm] + ura [extracellular] -> adp [cytoplasm] + pi [cytoplasm] + ura [cytoplasm]. URA_t_ATP, encoded by URA_ATP.
- atp [cytoplasm] + h2o [cytoplasm] + nh3 [extracellular] -> h [cytoplasm] + adp [cytoplasm] + pi [cytoplasm] + nh3 [cytoplasm]. NH3_t_ATP, encoded by amt_ATP.
- atp [cytoplasm] + h2o [cytoplasm] + so3 [extracellular] -> h [cytoplasm] + adp [cytoplasm] + pi [cytoplasm] + so3 [cytoplasm]. so3_t_ATP, encoded by SLF_ATP.
- atp [cytoplasm] + h2o [cytoplasm] + glc-D [extracellular] -> h [cytoplasm] + glc-D [cytoplasm] + adp [cytoplasm] + pi [cytoplasm]. GLC_t_ATP, encoded by GLC_in.
- atp [cytoplasm] + h2o [cytoplasm] + phe-L [extracellular] -> h [cytoplasm] + adp [cytoplasm] + pi [cytoplasm] + phe-L [cytoplasm]. PHE_t_ATP, encoded by aroP3_ATP.
- atp [cytoplasm] + h2o [cytoplasm] + ile-L [extracellular] -> h [cytoplasm] + adp [cytoplasm] + pi [cytoplasm] + ile-L [cytoplasm]. ILE_t_ATP, encoded by ILE_ATP.
- atp [cytoplasm] + h2o [cytoplasm] + orn [extracellular] <-> h [cytoplasm] + adp [cytoplasm] + pi [cytoplasm] + orn [cytoplasm]. ORN_t_ATP, encoded by ORN_ATP.
- atp [cytoplasm] + h2o [cytoplasm] + urea [extracellular] -> h [cytoplasm] + adp [cytoplasm] + pi [cytoplasm] + urea [cytoplasm]. UREA_t_ATP, encoded by UREA_ATP.
- h [extracellular] + no3 [extracellular] -> h [cytoplasm] + no3 [cytoplasm]. NO3_t_H, encoded by NO3_H.
- h [extracellular] + glcn [extracellular] -> h [cytoplasm] + glcn [cytoplasm]. GLCN_t_H, encoded by GLUC_H.
- h [extracellular] + 4abut [extracellular] -> h [cytoplasm] + 4abut [cytoplasm]. GABA_t_H, encoded by GABA_H.
- h [extracellular] + ac [extracellular] <-> h [cytoplasm] + ac [cytoplasm]. AC_t_H, encoded by AC_H.
- ncam [extracellular] -> ncam [cytoplasm]. NCAM_d, encoded by NAM_in.
- no2 [extracellular] -> no2 [cytoplasm]. NO2_d, encoded by Nitrite_in.
- pant-R [extracellular] -> pant-R [cytoplasm]. PANT-R_d, encoded by PANT_in.
- btn [extracellular] -> btn [cytoplasm]. BTN_d, encoded by BIOTIN_in.
- glyc [extracellular] <-> glyc [cytoplasm]. GLYC_d, encoded by GL_in_out.
- etoh [extracellular] <-> etoh [cytoplasm]. ETOH_d, encoded by ETH_in_out.
- h [extracellular] + lac-L [extracellular] <-> h [cytoplasm] + lac-L [cytoplasm]. LAC-L t H, encoded by LLAC_in_out.
- h [extracellular] + ppa [extracellular] <-> h [cytoplasm] + ppa [cytoplasm]. PPA_t_H, encoded by Propionate_in_out.
- h [extracellular] + for [extracellular] <-> h [cytoplasm] + for [cytoplasm]. FOR_t_H, encoded by Formate_in_out.
- h [extracellular] + lac-D [extracellular] <-> h [cytoplasm] + lac-D [cytoplasm]. LAC-D t H, encoded by LAC_in_out.
- pep [cytoplasm] + acgam [extracellular] -> pyr [cytoplasm] + acgam6p [cytoplasm]. ACGAM_t_PEP, encoded by ACGAM_in.
- atp [cytoplasm] + h2o [cytoplasm] + fe2 [extracellular] -> h [cytoplasm] + adp [cytoplasm] + pi [cytoplasm] + fe2 [cytoplasm]. FE2_t_ATP, encoded by FE2abc.
- 2 h [extracellular] + fum [extracellular] -> 2 h [cytoplasm] + fum [cytoplasm]. FUM_t_H, encoded by FUMt2_2.
- 2 h [extracellular] + mal-L [extracellular] -> 2 h [cytoplasm] + mal-L [cytoplasm]. MAL_t_H, encoded by MALt2_2.
- 2 h [extracellular] + suc [extracellular] -> 2 h [cytoplasm] + suc [cytoplasm]. SUC_t_H, encoded by SUCCt2_2.
- pep [cytoplasm] + gam [extracellular] -> pyr [cytoplasm] + gam6p [cytoplasm]. GAM_t_PEP, encoded by GAM_in. Closed in the default model.
- ara [extracellular] -> ara [cytoplasm]. ARA_d, encoded by rbtT. Closed in the default model.
- thf <-> 10fthf in the cytoplasm. thfC_1, encoded by thfC_1. Closed in the default model.
- gln-L [extracellular] + na [cytoplasm] <-> gln-L [cytoplasm] + na [extracellular]. GLN_t_NA, encoded by GLN_S.
- na [extracellular] + ala-L [extracellular] <-> ala-L [cytoplasm] + na [cytoplasm]. ALA_t_NA, encoded by ALA_S.
- ala-L [cytoplasm] + lys-L [extracellular] -> lys-L [cytoplasm] + ala-L [extracellular]. LYS_t_ALA, encoded by Lys_in1.
- 2 h [extracellular] + lys-L [cytoplasm] <-> 2 h [cytoplasm] + lys-L [extracellular]. LYS_t_H, encoded by LysE.
- val-L [cytoplasm] + lys-L [extracellular] -> lys-L [cytoplasm] + val-L [extracellular]. LYS_t_VAL, encoded by Lys_in2.
- lys-L [cytoplasm] <-> lys-L [extracellular]. LYS_d, encoded by LysTd. Closed in the default model.
- leu-L [cytoplasm] + lys-L [extracellular] -> lys-L [cytoplasm] + leu-L [extracellular]. LYS_t_LEU, encoded by Lys_in3.
- na [extracellular] + leu-L [extracellular] -> leu-L [cytoplasm] + na [cytoplasm]. LEU_t_NA, encoded by LEU_S.
- leu-L [extracellular] <-> leu-L [cytoplasm]. LEU_d, encoded by LEU_in.
- na [extracellular] + pro-L [extracellular] <-> pro-L [cytoplasm] + na [cytoplasm]. PRO_t_NA, encoded by PRO_S.
- ser-L [cytoplasm] + na [cytoplasm] <-> na [extracellular] + ser-L [extracellular]. SER_t_NA, encoded by SER_S.
- na [extracellular] + val-L [extracellular] -> val-L [cytoplasm] + na [cytoplasm]. VAL_t_NA, encoded by VAL_S.
- h [extracellular] + na [cytoplasm] <-> h [cytoplasm] + na [extracellular]. NA_t_H, encoded by Na-transporter.
- na [extracellular] + ile-L [extracellular] -> ile-L [cytoplasm] + na [cytoplasm]. ILE_t_NA, encoded by ILE_S.
- thr-L [cytoplasm] + na [cytoplasm] -> na [extracellular] + thr-L [extracellular]. THR_t_NA, encoded by THR_S.
- pi [extracellular] + na [extracellular] -> pi [cytoplasm] + na [cytoplasm]. PI_t_NA, encoded by nptA_S.
- glu-L [extracellular] + na [extracellular] -> glu-L [cytoplasm] + na [cytoplasm]. GLU_t_NA, encoded by GLU_S.
- thr-L [extracellular] <-> thr-L [cytoplasm]. THR_d, encoded by THR_diffusion.
- atp [cytoplasm] + h2o [cytoplasm] + thr-L [cytoplasm] -> h [cytoplasm] + adp [cytoplasm] + pi [cytoplasm] + thr-L [extracellular]. THR_t_ATP, encoded by THR_ATP.
- val-L [extracellular] <-> val-L [cytoplasm]. VAL_d, encoded by VAL_in.
- atp [cytoplasm] + h2o [cytoplasm] + met-L [extracellular] -> h [cytoplasm] + adp [cytoplasm] + pi [cytoplasm] + met-L [cytoplasm]. MET_t_ATP, encoded by MET_ATP.
- met-L [cytoplasm] <-> met-L [extracellular]. MET_d, encoded by Met_out.

Subsystem: Transport Extracellular